AGORA2 Lachnoclostridium nov ERR1204062: Glyoxylate and dicarboxylate metabolism
Organism: Lachnoclostridium nov ERR1204062
5 reactions and 5 genes.
Reactions are grouped by the subsystem they have in other AGORA2 strains.

1. Phosphoglycolate Phosphatase, EC 3.1.3.18
   2-phosphonatoglycolate(3-) + H2O => glycolate + phosphate  (cytoplasm)
   Genes: ERR1204062.contigs.RAST.CDS.1762 or ERR1204062.contigs.RAST.CDS.2693
   MetaNetX MNXR4193

2. (R,R)-tartrate carboxy-lyase (D-glycerate-forming), irreversible
   H+ + L-tartrate => CO2 + D-glycerate  (cytoplasm)
   Genes: ERR1204062.contigs.RAST.CDS.1437 and ERR1204062.contigs.RAST.CDS.1437

3. L(+)-tartrate dehydratase, EC 4.2.1.32
   L-tartrate => H2O + Oxaloacetate  (cytoplasm)
   Genes: ERR1204062.contigs.RAST.CDS.1255 or ERR1204062.contigs.RAST.CDS.1254
   MetaNetX MNXR8544

4. tartrate dehydrogenase, EC 1.1.1.93
   NAD+ + L-tartrate <=> H+ + NADH + Oxaloglycolate  (cytoplasm)
   Genes: ERR1204062.contigs.RAST.CDS.1437 and ERR1204062.contigs.RAST.CDS.1437
   MetaNetX MNXR93883

5. meso-Tartaric acid:NAD+ oxidoreductase, EC 1.1.1.93
   NAD+ + meso-Tartrate <=> H+ + NADH + Oxaloglycolate  (cytoplasm)
   Genes: ERR1204062.contigs.RAST.CDS.1437 and ERR1204062.contigs.RAST.CDS.1437
   MetaNetX MNXR7120

Genes: ERR1204062.contigs.RAST.CDS.1762, ERR1204062.contigs.RAST.CDS.2693, ERR1204062.contigs.RAST.CDS.1437, ERR1204062.contigs.RAST.CDS.1255, ERR1204062.contigs.RAST.CDS.1254